output_orthofinder_from_sf301 (PaulineGHG/aucomana): heme b biosynthesis II (oxygen-independent)
Organism: an organism or community that the file does not name
3 reactions and 3 genes.

- protoheme + 2 H+ ⇌ protoporphyrin IX + Fe2+ in the cytosol. ferrochelatase, encoded by c0595.
- uroporphyrinogen-III + 4 H+ → coproporphyrinogen III + 4 CO2 in the cytosol. uroporphyrinogen decarboxylase, encoded by c4954.
- 2 S-adenosyl-L-methionine + coproporphyrinogen III → protoporphyrinogen IX + 2 CO2 + 2 L-methionine + 2 5'-deoxyadenosine in the cytosol. O2-independent coproporphyrinogen III oxidase, encoded by c4816.